One subsystem of AGORA2 Bacteroides dorei ERR2230082, a genome-scale metabolic model of Bacteroides dorei ERR2230082, version 2.01: 4 reactions and 3 genes.

1. Dimethylallyltranstransferase, EC 2.5.1.1
   Dimethylallyl diphosphate + Isopentenyl diphosphate -> Geranyl diphosphate + Diphosphate  (cytosol)
   Genes: ERR2230082.contigs.RAST.CDS.3435 and unknown genes

2. Geranyltranstransferase, EC 2.5.1.10
   Geranyl diphosphate + Isopentenyl diphosphate -> Farnesyl diphosphate + Diphosphate  (cytosol)
   Genes: unknown genes and ERR2230082.contigs.RAST.CDS.3435

3. Farnesyltranstransferase, EC 2.5.1.29
   Farnesyl diphosphate + Isopentenyl diphosphate -> 2-trans,6-trans,10-trans-geranylgeranyl diphosphate(3-) + Diphosphate  (cytosol)
   Genes: ERR2230082.contigs.RAST.CDS.3435

4. Farnesyltranstransferase (Trans, Trans, Cis-Geranylgeranyl Diphosphate-Generating), EC 2.5.1.-
   Farnesyl diphosphate + Isopentenyl diphosphate -> Diphosphate + trans,trans,cis-Geranylgeranyl diphosphate  (cytosol)
   Genes: ERR2230082.contigs.RAST.CDS.3841 or ERR2230082.contigs.RAST.CDS.982

Genes: ERR2230082.contigs.RAST.CDS.3435, ERR2230082.contigs.RAST.CDS.3841, ERR2230082.contigs.RAST.CDS.982

Subsystem: Cholesterol metabolism